One subsystem of blankName (JBiaggi/GECKO), a genome-scale metabolic model of Yarrowia lipolytica CLIB122: 55 reactions and 9 genes.

- farnesyl diphosphate [lipid particle] + isopentenyl diphosphate [lipid particle] + 1.31673 prot_Q6CBH1 [cytoplasm] -> diphosphate [lipid particle] + geranylgeranyl diphosphate [lipid particle]. cis-prenyltransferase step 01, encoded by YALI0C18799g.
- isopentenyl diphosphate [lipid particle] + geranylgeranyl diphosphate [lipid particle] + 1.31673 prot_Q6CBH1 [cytoplasm] -> diphosphate [lipid particle] + pentaprenyl diphosphate [lipid particle]. cis-prenyltransferase step 02, encoded by YALI0C18799g.
- isopentenyl diphosphate [lipid particle] + pentaprenyl diphosphate [lipid particle] + 1.31673 prot_Q6CBH1 [cytoplasm] -> diphosphate [lipid particle] + hexaprenyl diphosphate [lipid particle]. cis-prenyltransferase step 03, encoded by YALI0C18799g.
- isopentenyl diphosphate [lipid particle] + hexaprenyl diphosphate [lipid particle] + 1.31673 prot_Q6CBH1 [cytoplasm] -> diphosphate [lipid particle] + heptaprenyl diphosphate [lipid particle]. cis-prenyltransferase step 04, encoded by YALI0C18799g.
- isopentenyl diphosphate [lipid particle] + heptaprenyl diphosphate [lipid particle] + 1.31673 prot_Q6CBH1 [cytoplasm] -> diphosphate [lipid particle] + octaprenyl diphosphate [lipid particle]. cis-prenyltransferase step 05, encoded by YALI0C18799g.
- isopentenyl diphosphate [lipid particle] + octaprenyl diphosphate [lipid particle] + 1.31673 prot_Q6CBH1 [cytoplasm] -> diphosphate [lipid particle] + nonaprenyl diphosphate [lipid particle]. cis-prenyltransferase step 06, encoded by YALI0C18799g.
- isopentenyl diphosphate [lipid particle] + nonaprenyl diphosphate [lipid particle] + 1.31673 prot_Q6CBH1 [cytoplasm] -> diphosphate [lipid particle] + decaprenyl diphosphate [lipid particle]. cis-prenyltransferase step 07, encoded by YALI0C18799g.
- isopentenyl diphosphate [lipid particle] + decaprenyl diphosphate [lipid particle] + 1.31673 prot_Q6CBH1 [cytoplasm] -> diphosphate [lipid particle] + undecaprenyl diphosphate [lipid particle]. cis-prenyltransferase step 08, encoded by YALI0C18799g.
- isopentenyl diphosphate [lipid particle] + undecaprenyl diphosphate [lipid particle] + 1.31673 prot_Q6CBH1 [cytoplasm] -> diphosphate [lipid particle] + dodecaprenyl diphosphate [lipid particle]. cis-prenyltransferase step 09, encoded by YALI0C18799g.
- isopentenyl diphosphate [lipid particle] + dodecaprenyl diphosphate [lipid particle] + 1.31673 prot_Q6CBH1 [cytoplasm] -> diphosphate [lipid particle] + tridecaprenyl diphosphate [lipid particle]. cis-prenyltransferase step 10, encoded by YALI0C18799g.
- isopentenyl diphosphate [lipid particle] + tridecaprenyl diphosphate [lipid particle] + 1.31673 prot_Q6CBH1 [cytoplasm] -> diphosphate [lipid particle] + tetradecaprenyl diphosphate [lipid particle]. cis-prenyltransferase step 11, encoded by YALI0C18799g.
- isopentenyl diphosphate [lipid particle] + tetradecaprenyl diphosphate [lipid particle] + 1.31673 prot_Q6CBH1 [cytoplasm] -> diphosphate [lipid particle] + pentadecaprenyl diphosphate [lipid particle]. cis-prenyltransferase step 12, encoded by YALI0C18799g.
- isopentenyl diphosphate [lipid particle] + pentadecaprenyl diphosphate [lipid particle] + 1.31673 prot_Q6CBH1 [cytoplasm] -> diphosphate [lipid particle] + hexadecaprenyl diphosphate [lipid particle]. cis-prenyltransferase step 13, encoded by YALI0C18799g.
- isopentenyl diphosphate [lipid particle] + hexadecaprenyl diphosphate [lipid particle] + 1.31673 prot_Q6CBH1 [cytoplasm] -> diphosphate [lipid particle] + heptadecaprenyl diphosphate [lipid particle]. cis-prenyltransferase step 14, encoded by YALI0C18799g.
- diphosphate [lipid particle] + heptadecaprenyl diphosphate [lipid particle] + 9.76195 prot_Q6CBH1 [cytoplasm] -> isopentenyl diphosphate [lipid particle] + hexadecaprenyl diphosphate [lipid particle]. cis-prenyltransferase step 14 (reversible), encoded by YALI0C18799g.
- farnesyl diphosphate [lipid particle] + isopentenyl diphosphate [lipid particle] + 12.8585 prot_Q6C8R7 [cytoplasm] -> diphosphate [lipid particle] + geranylgeranyl diphosphate [lipid particle]. cis-prenyltransferase step 01, encoded by YALI0D17556g.
- isopentenyl diphosphate [lipid particle] + geranylgeranyl diphosphate [lipid particle] + 12.8585 prot_Q6C8R7 [cytoplasm] -> diphosphate [lipid particle] + pentaprenyl diphosphate [lipid particle]. cis-prenyltransferase step 02, encoded by YALI0D17556g.
- isopentenyl diphosphate [lipid particle] + pentaprenyl diphosphate [lipid particle] + 12.7366 prot_Q6C8R7 [cytoplasm] -> diphosphate [lipid particle] + hexaprenyl diphosphate [lipid particle]. cis-prenyltransferase step 03, encoded by YALI0D17556g.
- isopentenyl diphosphate [lipid particle] + hexaprenyl diphosphate [lipid particle] + 11.9159 prot_Q6C8R7 [cytoplasm] -> diphosphate [lipid particle] + heptaprenyl diphosphate [lipid particle]. cis-prenyltransferase step 04, encoded by YALI0D17556g.
- isopentenyl diphosphate [lipid particle] + heptaprenyl diphosphate [lipid particle] + 11.6799 prot_Q6C8R7 [cytoplasm] -> diphosphate [lipid particle] + octaprenyl diphosphate [lipid particle]. cis-prenyltransferase step 05, encoded by YALI0D17556g.
- isopentenyl diphosphate [lipid particle] + octaprenyl diphosphate [lipid particle] + 11.499 prot_Q6C8R7 [cytoplasm] -> diphosphate [lipid particle] + nonaprenyl diphosphate [lipid particle]. cis-prenyltransferase step 06, encoded by YALI0D17556g.
- isopentenyl diphosphate [lipid particle] + nonaprenyl diphosphate [lipid particle] + 11.3563 prot_Q6C8R7 [cytoplasm] -> diphosphate [lipid particle] + decaprenyl diphosphate [lipid particle]. cis-prenyltransferase step 07, encoded by YALI0D17556g.
- isopentenyl diphosphate [lipid particle] + decaprenyl diphosphate [lipid particle] + 11.242 prot_Q6C8R7 [cytoplasm] -> diphosphate [lipid particle] + undecaprenyl diphosphate [lipid particle]. cis-prenyltransferase step 08, encoded by YALI0D17556g.
- isopentenyl diphosphate [lipid particle] + undecaprenyl diphosphate [lipid particle] + 11.1464 prot_Q6C8R7 [cytoplasm] -> diphosphate [lipid particle] + dodecaprenyl diphosphate [lipid particle]. cis-prenyltransferase step 09, encoded by YALI0D17556g.
- isopentenyl diphosphate [lipid particle] + dodecaprenyl diphosphate [lipid particle] + 11.0662 prot_Q6C8R7 [cytoplasm] -> diphosphate [lipid particle] + tridecaprenyl diphosphate [lipid particle]. cis-prenyltransferase step 10, encoded by YALI0D17556g.
- isopentenyl diphosphate [lipid particle] + tridecaprenyl diphosphate [lipid particle] + 10.9986 prot_Q6C8R7 [cytoplasm] -> diphosphate [lipid particle] + tetradecaprenyl diphosphate [lipid particle]. cis-prenyltransferase step 11, encoded by YALI0D17556g.
- isopentenyl diphosphate [lipid particle] + tetradecaprenyl diphosphate [lipid particle] + 10.9396 prot_Q6C8R7 [cytoplasm] -> diphosphate [lipid particle] + pentadecaprenyl diphosphate [lipid particle]. cis-prenyltransferase step 12, encoded by YALI0D17556g.
- isopentenyl diphosphate [lipid particle] + pentadecaprenyl diphosphate [lipid particle] + 10.8891 prot_Q6C8R7 [cytoplasm] -> diphosphate [lipid particle] + hexadecaprenyl diphosphate [lipid particle]. cis-prenyltransferase step 13, encoded by YALI0D17556g.
- isopentenyl diphosphate [lipid particle] + hexadecaprenyl diphosphate [lipid particle] + 10.8446 prot_Q6C8R7 [cytoplasm] -> diphosphate [lipid particle] + heptadecaprenyl diphosphate [lipid particle]. cis-prenyltransferase step 14, encoded by YALI0D17556g.
- diphosphate [lipid particle] + heptadecaprenyl diphosphate [lipid particle] + 10.8049 prot_Q6C8R7 [cytoplasm] -> isopentenyl diphosphate [lipid particle] + hexadecaprenyl diphosphate [lipid particle]. cis-prenyltransferase step 14 (reversible), encoded by YALI0D17556g.
- isopentenyl diphosphate [lipid particle] + heptadecaprenyl diphosphate [lipid particle] + 1.31673 prot_Q6CBH1 [cytoplasm] -> diphosphate [lipid particle] + octadecaprenyl diphosphate [lipid particle]. cis-prenyltransferase step 15, encoded by YALI0C18799g.
- diphosphate [lipid particle] + octadecaprenyl diphosphate [lipid particle] + 9.60402 prot_Q6CBH1 [cytoplasm] -> isopentenyl diphosphate [lipid particle] + heptadecaprenyl diphosphate [lipid particle]. cis-prenyltransferase step 15 (reversible), encoded by YALI0C18799g.
- isopentenyl diphosphate [lipid particle] + heptadecaprenyl diphosphate [lipid particle] + 10.8049 prot_Q6C8R7 [cytoplasm] -> diphosphate [lipid particle] + octadecaprenyl diphosphate [lipid particle]. cis-prenyltransferase step 15, encoded by YALI0D17556g.
- diphosphate [lipid particle] + octadecaprenyl diphosphate [lipid particle] + 10.7698 prot_Q6C8R7 [cytoplasm] -> isopentenyl diphosphate [lipid particle] + heptadecaprenyl diphosphate [lipid particle]. cis-prenyltransferase step 15 (reversible), encoded by YALI0D17556g.
- isopentenyl diphosphate [lipid particle] + octadecaprenyl diphosphate [lipid particle] + 1.31673 prot_Q6CBH1 [cytoplasm] -> diphosphate [lipid particle] + nonadecaprenyl diphosphate [lipid particle]. cis-prenyltransferase step 16, encoded by YALI0C18799g.
- isopentenyl diphosphate [lipid particle] + nonadecaprenyl diphosphate [lipid particle] + 1.31673 prot_Q6CBH1 [cytoplasm] -> diphosphate [lipid particle] + icosaprenyl diphosphate [lipid particle]. cis-prenyltransferase step 17, encoded by YALI0C18799g.
- isopentenyl diphosphate [lipid particle] + icosaprenyl diphosphate [lipid particle] + 1.31673 prot_Q6CBH1 [cytoplasm] -> diphosphate [lipid particle] + henicosaprenyl diphosphate [lipid particle]. cis-prenyltransferase step 18, encoded by YALI0C18799g.
- isopentenyl diphosphate [lipid particle] + henicosaprenyl diphosphate [lipid particle] + 1.31673 prot_Q6CBH1 [cytoplasm] -> diphosphate [lipid particle] + docosaprenyl diphosphate [lipid particle]. cis-prenyltransferase step 19, encoded by YALI0C18799g.
- isopentenyl diphosphate [lipid particle] + henicosaprenyl diphosphate [lipid particle] + 10.6831 prot_Q6C8R7 [cytoplasm] -> diphosphate [lipid particle] + docosaprenyl diphosphate [lipid particle]. cis-prenyltransferase step 19, encoded by YALI0D17556g.
- isopentenyl diphosphate [lipid particle] + icosaprenyl diphosphate [lipid particle] + 10.709 prot_Q6C8R7 [cytoplasm] -> diphosphate [lipid particle] + henicosaprenyl diphosphate [lipid particle]. cis-prenyltransferase step 18, encoded by YALI0D17556g.
- isopentenyl diphosphate [lipid particle] + nonadecaprenyl diphosphate [lipid particle] + 10.7371 prot_Q6C8R7 [cytoplasm] -> diphosphate [lipid particle] + icosaprenyl diphosphate [lipid particle]. cis-prenyltransferase step 17, encoded by YALI0D17556g.
- isopentenyl diphosphate [lipid particle] + octadecaprenyl diphosphate [lipid particle] + 10.7698 prot_Q6C8R7 [cytoplasm] -> diphosphate [lipid particle] + nonadecaprenyl diphosphate [lipid particle]. cis-prenyltransferase step 16, encoded by YALI0D17556g.
- isopentenyl diphosphate + prenyl diphosphate + 0.338341 prot_Q6C6W3 -> diphosphate + geranyl diphosphate in the cytoplasm. dimethylallyltranstransferase, encoded by YALI0E05753g.
- isopentenyl diphosphate + geranyl diphosphate + 0.40223 prot_Q6C6W3 -> diphosphate + farnesyl diphosphate in the cytoplasm. geranyltranstransferase, encoded by YALI0E05753g.
- isopentenyl diphosphate + farnesyl diphosphate + 9.42323 prot_Q6C8T9 -> diphosphate + geranylgeranyl diphosphate in the cytoplasm. farnesyltranstransferase, encoded by YALI0D17050g.
- isopentenyl diphosphate + geranylgeranyl diphosphate + 0.844042 prot_standard -> diphosphate + pentaprenyl diphosphate in the cytoplasm. geranylgeranyltranstransferase, no gene assigned.
- 2 H+_p+1 + 2 NADPH + 3-hydroxy-3-methylglutaryl-CoA + 2.16969 prot_Q6C704 -> 2 NADP(+) + (R)-mevalonate + CoA in the cytoplasm. hydroxymethylglutaryl CoA reductase, encoded by YALI0E04807g.
- ATP + (R)-mevalonate + 0.470945 prot_Q6CEF6 -> H+_p+1 + ADP + (R)-5-phosphomevalonic acid in the cytoplasm. mevalonate kinase (atp), encoded by YALI0B16038g.
- ATP + (R)-5-phosphomevalonic acid + 0.185181 prot_Q6C6U3 -> ADP + (R)-5-diphosphomevalonic acid in the cytoplasm. phosphomevalonate kinase, encoded by YALI0E06193g.
- ATP + (R)-5-diphosphomevalonic acid + 0.219716 prot_Q6C2S1 -> ADP + phosphate + isopentenyl diphosphate + CO2 in the cytoplasm. mevalonate pyrophoshate decarboxylase, encoded by YALI0F05632g.
- isopentenyl diphosphate + 0.0002822 prot_Q6C2Y8 -> prenyl diphosphate in the cytoplasm. isopentenyl-diphosphate D-isomerase, encoded by YALI0F04015g.
- prenyl diphosphate + 0.0600101 prot_Q6C2Y8 -> isopentenyl diphosphate in the cytoplasm. isopentenyl-diphosphate D-isomerase (reversible), encoded by YALI0F04015g.
- CTP + (R)-mevalonate + 0.392376 prot_Q6CEF6 -> H+_p+1 + CDP + (R)-5-phosphomevalonic acid in the cytoplasm. mevalonate kinase (ctp), encoded by YALI0B16038g.
- GTP + (R)-mevalonate + 0.470945 prot_Q6CEF6 -> H+_p+1 + GDP + (R)-5-phosphomevalonic acid in the cytoplasm. mevalonate kinase (gtp), encoded by YALI0B16038g.
- UTP + (R)-mevalonate + 0.470945 prot_Q6CEF6 -> H+_p+1 + UDP + (R)-5-phosphomevalonic acid in the cytoplasm. mevalonate kinase (UTP), encoded by YALI0B16038g.

Genes: YALI0C18799g, YALI0D17556g, YALI0E05753g, YALI0D17050g, YALI0E04807g, YALI0F04015g, YALI0B16038g, YALI0F05632g, YALI0E06193g

Subsystem: Terpenoid backbone biosynthesis